Glycerophospholipid metabolism in Escherichia coli JB1 95 (part 1 of 2)
Subsystem of AGORA2 Escherichia coli JB1 95, a genome-scale metabolic model of Escherichia coli JB1 95, version 2.01. It holds 210 reactions and 82 genes.

1. 2-Acyl-1-(1-alkenyl)-sn-glycero-3-phosphate hydrolase
   2-Acyl-1-(1-Alkenyl)-Sn-Glycero-3-Phosphate + H2O ⇌ 1-Alkenyl-2-acylglycerol + 2 H+ + phosphate  (cytosol)
   Genes: WP_001344715.1

2. CDPcholine:1-alkenyl-2-acylglycerol cholinephosphotransferase
   1-Alkenyl-2-acylglycerol + CDPcholine ⇌ Choline plasmalogen + CMP + H+  (cytosol)
   Genes: WP_001297350.1

3. Acetyl-CoA:1-alkyl-sn-glycero-3-phosphate 2-O-acetyltransferase
   1-alkyl-sn-glycerol 3-phosphate(1-) + Acetyl-CoA + H+ ⇌ 2-Acetyl-1-alkyl-sn-glycero-3-phosphate + CoA  (cytosol)
   Genes: ECJB195_RS23545 or WP_000989414.1

4. 14-methyl-hexa-decanoyl-ACP[acyl-carrier-protein] transferase, EC 2.3.1.180
   14-methyl-hexa-decanoyl-ACP + CoA ⇌ acyl carrier protein + fa12coa,Anteiso-C17:0 CoA Anteisoheptadecanoyl-CoA  (cytosol)
   Genes: ECJB195_RS25245 or WP_000191374.1

5. 2-methylbutanoyl-CoA[acyl-carrier-protein] transferase, EC 2.3.1.180
   2-methylbutanoyl-CoA(4-) + acyl carrier protein ⇌ 2-methylbutanoyl-ACP,2-methylbutyryl-ACP + CoA  (cytosol)
   Genes: WP_000191374.1 or ECJB195_RS25245

6. 12-methyl-tetra-decanoyl-ACP[acyl-carrier-protein] transferase, EC 2.3.1.180
   12-methyl-tetra-decanoyl-ACP + CoA ⇌ acyl carrier protein + fa4coa,Anteiso-C15:0 CoA Anteisopentadecanoyl-CoA  (cytosol)
   Genes: WP_000191374.1 or ECJB195_RS25245

7. 2-methylpropionyl-CoA[acyl-carrier-protein] transferase, EC 2.3.1.180
   acyl carrier protein + isobutyryl-CoA(4-) ⇌ 2-methylpropionyl-ACP,isobutyryl-ACP + CoA  (cytosol)
   Genes: WP_000191374.1 or ECJB195_RS25245

8. 14-methyl-pentadecanoyl-ACP[acyl-carrier-protein] transferase, EC 2.3.1.180
   14-methyl-pentadecanoyl-ACP + CoA ⇌ acyl carrier protein + fa6coa,Iso-C16:0 CoA Isohexadecanoyl-CoA  (cytosol)
   Genes: ECJB195_RS25245 or WP_000191374.1

9. 15-methyl-hexa-decanoyl-ACP[acyl-carrier-protein] transferase, EC 2.3.1.180
   15-methyl-hexa-decanoyl-ACP + CoA ⇌ acyl carrier protein + fa11coa, Iso-C17:0 CoA Isoheptadecanoyl-CoA  (cytosol)
   Genes: WP_000191374.1 or ECJB195_RS25245

10. 13-methyl-tetra-decanoyl-ACP[acyl-carrier-protein] transferase, EC 2.3.1.180
   13-methyl-tetra-decanoyl-ACP + CoA ⇌ acyl carrier protein + fa3coa,Iso-C15:0 CoA Isopentadecanoyl-CoA  (cytosol)
   Genes: ECJB195_RS25245 or WP_000191374.1

11. 12-methyl-tridecanoyl-ACP[acyl-carrier-protein] transferase, EC 2.3.1.180
   12-methyl-tridecanoyl-ACP + CoA ⇌ acyl carrier protein + fa1coa,Iso-C14:0 CoA Isotetradecanoyl-CoA  (cytosol)
   Genes: ECJB195_RS25245 or WP_000191374.1

12. 3-methylbutanoyl-CoA[acyl-carrier-protein] transferase, EC 2.3.1.180
   acyl carrier protein + Isovaleryl-CoA ⇌ 3-methylbutanoyl-ACP,isovaleryl-ACP + CoA  (cytosol)
   Genes: ECJB195_RS25245 or WP_000191374.1

13. hexadecanoyl-ACP[acyl-carrier-protein] transferase, EC 2.3.1.180
   CoA + Palmitoyl-ACP (n-C16:0ACP) ⇌ acyl carrier protein + Palmitoyl-CoA (n-C16:0CoA)  (cytosol)
   Genes: ECJB195_RS25245 or WP_000191374.1

14. stearyl-ACP[acyl-carrier-protein] transferase, EC 2.3.1.180
   CoA + Octadecanoyl-ACP (n-C18:0ACP) ⇌ acyl carrier protein + Stearoyl-CoA (n-C18:0CoA)  (cytosol)
   Genes: WP_000191374.1 or ECJB195_RS25245

15. tetradecanoyl-ACP[acyl-carrier-protein] transferase, EC 2.3.1.180
   CoA + Myristoyl-ACP (n-C14:0ACP) ⇌ acyl carrier protein + Tetradecanoyl-CoA (n-C14:0CoA)  (cytosol)
   Genes: WP_000191374.1 or ECJB195_RS25245

16. myristoyl-1-acylglycerol-3-phosphate O-acyltransferase, EC 2.3.1.51
   1-tetradecanoyl-sn-glycerol 3-phosphate + Tetradecanoyl-CoA (n-C14:0CoA) → CoA + 1,2-ditetradecanoyl-sn-glycerol 3-phosphate  (cytosol)
   Genes: WP_000965712.1 or ECJB195_RS11760

17. CDP-diacylglycerol synthetase (n-C14:0), EC 2.7.7.41
   CTP + H+ + 1,2-ditetradecanoyl-sn-glycerol 3-phosphate → CDP-1,2-ditetradecanoylglycerol + Diphosphate  (cytosol)
   Genes: WP_000922446.1 or ECJB195_RS24380 or ECJB195_RS03370

18. CDP-Diacylglycerol pyrophostatase (n-C14:0), EC 3.6.1.26
   CDP-1,2-ditetradecanoylglycerol + H2O → CMP + 2 H+ + 1,2-ditetradecanoyl-sn-glycerol 3-phosphate  (cytosol)
   Genes: ECJB195_RS18160

19. Phosphatidylglycerol synthase (n-C14:0), EC 2.7.8.5
   CDP-1,2-ditetradecanoylglycerol + Glycerol 3-phosphate → CMP + H+ + Phosphatidylglycerophosphate (ditetradecanoyl, n-C14:0)  (cytosol)
   Genes: ECJB195_RS20850 or WP_001160187.1 or ECJB195_RS24375

20. phosphatidylglycerol phosphate phosphatase (n-C14:0), EC 3.1.3.27
   H2O + Phosphatidylglycerophosphate (ditetradecanoyl, n-C14:0) → Phosphatidylglycerol (ditetradecanoyl, n-C14:0) + phosphate  (cytosol)
   Genes: (ECJB195_RS01765 or WP_000154055.1) or (WP_001256539.1 or ECJB195_RS23900)

21. myristoyl-cardiolipin synthase, EC 2.7.8.-
   2 Phosphatidylglycerol (ditetradecanoyl, n-C14:0) ⇌ cardiolipin (tetratetradecanoyl, n-C14:0) + Glycerol  (cytosol)
   Genes: ECJB195_RS23290 or ECJB195_RS15745

22. palmitoyl-cardiolipin synthase, EC 2.7.8.-
   2 Phosphatidylglycerol (dihexadecanoyl, n-C16:0) ⇌ cardiolipin (tetrahexadecanoyl, n-C16:0) + Glycerol  (cytosol)
   Genes: ECJB195_RS15745 or ECJB195_RS23290

23. stearoyl-cardiolipin synthase, EC 2.7.8.-
   2 Phosphatidylglycerol (dioctadecanoyl, n-C18:0) ⇌ cardiolipin (tetraoctadecanoyl, n-C18:0) + Glycerol  (cytosol)
   Genes: ECJB195_RS15745 or ECJB195_RS23290

24. anteisopentadecanoyl-cardiolipin synthase, EC 2.7.8.-
   2 Phosphatidylglycerol (12-methyl-tetradecanoyl, anteiso-C15) ⇌ cardiolipin (12-methyl-tetradecanoyl, anteiso-C15) + Glycerol  (cytosol)
   Genes: ECJB195_RS23290 or ECJB195_RS15745

25. anteisoheptadecanoyl-cardiolipin synthase, EC 2.7.8.-
   2 Phosphatidylglycerol (14-methyl-hexadecanoyl, anteiso-C17) ⇌ cardiolipin (14-methyl-hexadecanoyl, anteiso-C17) + Glycerol  (cytosol)
   Genes: ECJB195_RS23290 or ECJB195_RS15745

26. isotetradecanoyl-cardiolipin synthase, EC 2.7.8.-
   2 Phosphatidylglycerol (12-methyltridecanoyl, iso-C14) ⇌ cardiolipin (12-methyl-tridecanoyl, iso-C14) + Glycerol  (cytosol)
   Genes: ECJB195_RS15745 or ECJB195_RS23290

27. isopentadecanoyl-cardiolipin synthase, EC 2.7.8.-
   2 Phosphatidylglycerol (13-methyltetradecanoyl, iso-C15) ⇌ cardiolipin (13-methyl-tetradecanoyl, iso-C15) + Glycerol  (cytosol)
   Genes: ECJB195_RS23290 or ECJB195_RS15745

28. isohexadecanoyl-cardiolipin synthase, EC 2.7.8.-
   2 Phosphatidylglycerol (14-methylpentadecanoyl, iso-C16) ⇌ cardiolipin (14-methyl-pentadecanoyl, iso-C16) + Glycerol  (cytosol)
   Genes: ECJB195_RS15745 or ECJB195_RS23290

29. isoheptadecanoyl-cardiolipin synthase, EC 2.7.8.-
   2 Phosphatidylglycerol (15-methyl-hexadecanoyl, iso-C17) ⇌ cardiolipin (15-methyl-hexadecanoyl, iso-C17) + Glycerol  (cytosol)
   Genes: ECJB195_RS23290 or ECJB195_RS15745

30. Glycerol dehydrogenase, EC 1.1.1.6
   Glycerol + NAD+ → glycerone + H+ + NADH  (cytosol)
   Genes: (WP_000374015.1 or ECJB195_RS25470 or ECJB195_RS16745) or (ECJB195_RS16745 or ECJB195_RS25470 or WP_000374015.1)

31. Glycerol Kinase, EC 2.7.1.30
   ATP + Glycerol → ADP + Glycerol 3-phosphate + H+  (cytosol)
   Genes: WP_000136788.1 or ECJB195_RS18200

32. glycerol-3-phosphate acyltransferase (C12:0), EC 2.3.1.15
   Dodecanoyl-ACP (n-C12:0ACP) + Glycerol 3-phosphate → 1-acyl-sn-glycerol 3-phosphate(2-) + acyl carrier protein  (cytosol)
   Genes: (WP_001272796.1 or ECJB195_RS08840) or (ECJB195_RS11930 and ECJB195_RS25235)

33. 1-tetradecanoyl-sn-glycerol 3-phosphate O-acyltransferase (n-C12:0), EC 2.3.1.51
   1-acyl-sn-glycerol 3-phosphate(2-) + Dodecanoyl-ACP (n-C12:0ACP) → acyl carrier protein + 1,2-didodecanoyl-sn-glycerol 3-phosphate  (cytosol)
   Genes: ECJB195_RS11760 or WP_000965712.1

34. CDP-diacylglycerol synthetase (n-C12:0), EC 2.7.7.41
   CTP + H+ + 1,2-didodecanoyl-sn-glycerol 3-phosphate → CDP-1,2-didodecanoylglycerol + Diphosphate  (cytosol)
   Genes: WP_000922446.1 or ECJB195_RS24380 or ECJB195_RS03370

35. CDP-Diacylglycerol pyrophostatase (n-C12:0), EC 3.6.1.26
   CDP-1,2-didodecanoylglycerol + H2O → CMP + 2 H+ + 1,2-didodecanoyl-sn-glycerol 3-phosphate  (cytosol)
   Genes: ECJB195_RS18160

36. Phosphatidylglycerol synthase (n-C12:0), EC 2.7.8.5
   CDP-1,2-didodecanoylglycerol + Glycerol 3-phosphate → CMP + H+ + Phosphatidylglycerophosphate (didodecanoyl, n-C12:0)  (cytosol)
   Genes: WP_001160187.1 or ECJB195_RS20850 or ECJB195_RS24375

37. phosphatidylglycerol phosphate phosphatase (n-C14:0), EC 3.1.3.27
   H2O + Phosphatidylglycerophosphate (didodecanoyl, n-C12:0) → Phosphatidylglycerol (didodecanoyl, n-C12:0) + phosphate  (cytosol)
   Genes: (WP_000154055.1 or ECJB195_RS01765) or (ECJB195_RS23900 or WP_001256539.1)

38. Phosphatidylserine syntase (n-C12:0), EC 2.7.8.8
   CDP-1,2-didodecanoylglycerol + L-serine → CMP + H+ + phosphatidylserine (didodecanoyl, n-C12:0)  (cytosol)
   Genes: ECJB195_RS18750

39. Phosphatidylserine decarboxylase (n-C12:0), EC 4.1.1.65
   H+ + phosphatidylserine (didodecanoyl, n-C12:0) → CO2 + phosphatidylethanolamine (didodecanoyl, n-C12:0)  (cytosol)
   Genes: ECJB195_RS18480

40. Lysophospholipase L1 (2-acylglycerophosphotidate, n-C12:0), EC 3.1.1.5
   1-acyl-sn-glycerol 3-phosphate(2-) + H2O → laurate + Glycerol 3-phosphate + H+  (cytosol)
   Genes: ECJB195_RS02350 or WP_000487658.1

41. glycerol-3-phosphate acyltransferase (C14:0), EC 2.3.1.15
   Glycerol 3-phosphate + Myristoyl-ACP (n-C14:0ACP) → 1-tetradecanoyl-sn-glycerol 3-phosphate + acyl carrier protein  (cytosol)
   Genes: (ECJB195_RS08840 or WP_001272796.1) or (ECJB195_RS11930 and ECJB195_RS25235)

42. 1-tetradecanoyl-sn-glycerol 3-phosphate O-acyltransferase (n-C14:0), EC 2.3.1.51
   1-tetradecanoyl-sn-glycerol 3-phosphate + Myristoyl-ACP (n-C14:0ACP) → acyl carrier protein + 1,2-ditetradecanoyl-sn-glycerol 3-phosphate  (cytosol)
   Genes: ECJB195_RS11760 or WP_000965712.1

43. Lysophospholipase L1 (2-acylglycerophosphotidate, n-C14:0), EC 3.1.1.5
   1-tetradecanoyl-sn-glycerol 3-phosphate + H2O → Glycerol 3-phosphate + H+ + tetradecanoate (n-C14:0)  (cytosol)
   Genes: WP_000487658.1 or ECJB195_RS02350

44. glycerol-3-phosphate acyltransferase (C14:1), EC 2.3.1.15
   Glycerol 3-phosphate + cis-tetradec-7-enoyl-[acyl-carrier protein] (n-C14:1) → 1-tetradec-7-enoyl-sn-glycerol 3-phosphate + acyl carrier protein  (cytosol)
   Genes: (WP_001272796.1 or ECJB195_RS08840) or (ECJB195_RS25235 and ECJB195_RS11930)

45. 1-tetradec-7-enoyl-sn-glycerol 3-phosphate O-acyltransferase (n-C14:1), EC 2.3.1.51
   1-tetradec-7-enoyl-sn-glycerol 3-phosphate + cis-tetradec-7-enoyl-[acyl-carrier protein] (n-C14:1) → acyl carrier protein + 1,2-ditetradec-7-enoyl-sn-glycerol 3-phosphate  (cytosol)
   Genes: ECJB195_RS11760 or WP_000965712.1

46. CDP-diacylglycerol synthetase (n-C14:1), EC 2.7.7.41
   CTP + H+ + 1,2-ditetradec-7-enoyl-sn-glycerol 3-phosphate → CDP-1,2-ditetradec-7-enoylglycerol + Diphosphate  (cytosol)
   Genes: ECJB195_RS03370 or ECJB195_RS24380 or WP_000922446.1

47. CDP-Diacylglycerol pyrophostatase (n-C14:1), EC 3.6.1.26
   CDP-1,2-ditetradec-7-enoylglycerol + H2O → CMP + 2 H+ + 1,2-ditetradec-7-enoyl-sn-glycerol 3-phosphate  (cytosol)
   Genes: ECJB195_RS18160

48. Phosphatidylglycerol synthase (n-C14:1), EC 2.7.8.5
   CDP-1,2-ditetradec-7-enoylglycerol + Glycerol 3-phosphate → CMP + H+ + Phosphatidylglycerophosphate (ditetradec-7-enoyl, n-C14:1)  (cytosol)
   Genes: WP_001160187.1 or ECJB195_RS20850 or ECJB195_RS24375

49. phosphatidylglycerol phosphate phosphatase (n-C14:1), EC 3.1.3.27
   H2O + Phosphatidylglycerophosphate (ditetradec-7-enoyl, n-C14:1) → Phosphatidylglycerol (ditetradec-7-enoyl, n-C14:1) + phosphate  (cytosol)
   Genes: (ECJB195_RS01765 or WP_000154055.1) or (ECJB195_RS23900 or WP_001256539.1)

50. Phosphatidylserine syntase (n-C14:1), EC 2.7.8.8
   CDP-1,2-ditetradec-7-enoylglycerol + L-serine → CMP + H+ + phosphatidylserine (ditetradec-7-enoyl, n-C14:1)  (cytosol)
   Genes: ECJB195_RS18750

51. Phosphatidylserine decarboxylase (n-C14:1), EC 4.1.1.65
   H+ + phosphatidylserine (ditetradec-7-enoyl, n-C14:1) → CO2 + phosphatidylethanolamine (ditetradec-7-enoyl, n-C14:1)  (cytosol)
   Genes: ECJB195_RS18480

52. Lysophospholipase L1 (2-acylglycerophosphotidate, n-C14:1), EC 3.1.1.5
   1-tetradec-7-enoyl-sn-glycerol 3-phosphate + H2O → Glycerol 3-phosphate + H+ + tetradecenoate (n-C14:1)  (cytosol)
   Genes: WP_000487658.1 or ECJB195_RS02350

53. glycerol-3-phosphate acyltransferase (C16:0), EC 2.3.1.15
   Glycerol 3-phosphate + Palmitoyl-ACP (n-C16:0ACP) → 1-hexadecanoyl-sn-glycerol 3-phosphate + acyl carrier protein  (cytosol)
   Genes: (WP_001272796.1 or ECJB195_RS08840) or (ECJB195_RS11930 and ECJB195_RS25235)

54. palmitoyl-1-acylglycerol-3-phosphate O-acyltransferase, EC 2.3.1.51
   1-hexadecanoyl-sn-glycerol 3-phosphate + Palmitoyl-CoA (n-C16:0CoA) → CoA + 1,2-dihexadecanoyl-sn-glycerol 3-phosphate  (cytosol)
   Genes: ECJB195_RS11760 or WP_000965712.1

55. CDP-diacylglycerol synthetase (n-C16:0), EC 2.7.7.41
   CTP + H+ + 1,2-dihexadecanoyl-sn-glycerol 3-phosphate → CDP-1,2-dihexadecanoylglycerol + Diphosphate  (cytosol)
   Genes: WP_000922446.1 or ECJB195_RS24380 or ECJB195_RS03370

56. CDP-Diacylglycerol pyrophostatase (n-C16:0), EC 3.6.1.26
   CDP-1,2-dihexadecanoylglycerol + H2O → CMP + 2 H+ + 1,2-dihexadecanoyl-sn-glycerol 3-phosphate  (cytosol)
   Genes: ECJB195_RS18160

57. Phosphatidylglycerol synthase (n-C16:0), EC 2.7.8.5
   CDP-1,2-dihexadecanoylglycerol + Glycerol 3-phosphate → CMP + H+ + Phosphatidylglycerophosphate (dihexadecanoyl, n-C16:0)  (cytosol)
   Genes: WP_001160187.1 or ECJB195_RS20850 or ECJB195_RS24375

58. phosphatidylglycerol phosphate phosphatase (n-C16:0), EC 3.1.3.27
   H2O + Phosphatidylglycerophosphate (dihexadecanoyl, n-C16:0) → Phosphatidylglycerol (dihexadecanoyl, n-C16:0) + phosphate  (cytosol)
   Genes: (ECJB195_RS01765 or WP_000154055.1) or (ECJB195_RS23900 or WP_001256539.1)

59. Phosphatidylserine syntase (n-C16:0), EC 2.7.8.8
   CDP-1,2-dihexadecanoylglycerol + L-serine → CMP + H+ + phosphatidylserine (dihexadecanoyl, n-C16:0)  (cytosol)
   Genes: ECJB195_RS18750

60. Phosphatidylserine decarboxylase (n-C16:0), EC 4.1.1.65
   H+ + phosphatidylserine (dihexadecanoyl, n-C16:0) → CO2 + phosphatidylethanolamine (dihexadecanoyl, n-C16:0)  (cytosol)
   Genes: ECJB195_RS18480

61. 1-hexadecanoyl-sn-glycerol 3-phosphate O-acyltransferase (n-C16:0), EC 2.3.1.51
   1-hexadecanoyl-sn-glycerol 3-phosphate + Palmitoyl-ACP (n-C16:0ACP) → acyl carrier protein + 1,2-dihexadecanoyl-sn-glycerol 3-phosphate  (cytosol)
   Genes: ECJB195_RS11760 or WP_000965712.1

62. Lysophospholipase L1 (2-acylglycerophosphotidate, n-C16:0), EC 3.1.1.5
   1-hexadecanoyl-sn-glycerol 3-phosphate + H2O → Glycerol 3-phosphate + H+ + Hexadecanoate (n-C16:0)  (cytosol)
   Genes: ECJB195_RS02350 or WP_000487658.1

63. glycerol-3-phosphate acyltransferase (C16:1), EC 2.3.1.15
   Glycerol 3-phosphate + cis-hexadec-9-enoyl-[acyl-carrier protein] (n-C16:1) → 1-hexadec-9-enoyl-sn-glycerol 3-phosphate + acyl carrier protein  (cytosol)
   Genes: (WP_001272796.1 or ECJB195_RS08840) or (ECJB195_RS11930 and ECJB195_RS25235)

64. 1-hexadec-7-enoyl-sn-glycerol 3-phosphate O-acyltransferase (n-C16:1), EC 2.3.1.51
   1-hexadec-9-enoyl-sn-glycerol 3-phosphate + cis-hexadec-9-enoyl-[acyl-carrier protein] (n-C16:1) → acyl carrier protein + 1,2-dihexadec-9-enoyl-sn-glycerol 3-phosphate  (cytosol)
   Genes: WP_000965712.1 or ECJB195_RS11760

65. CDP-diacylglycerol synthetase (n-C16:1), EC 2.7.7.41
   CTP + H+ + 1,2-dihexadec-9-enoyl-sn-glycerol 3-phosphate → CDP-1,2-dihexadec-9-enoylglycerol + Diphosphate  (cytosol)
   Genes: ECJB195_RS24380 or WP_000922446.1 or ECJB195_RS03370

66. CDP-Diacylglycerol pyrophostatase (n-C16:1), EC 3.6.1.26
   CDP-1,2-dihexadec-9-enoylglycerol + H2O → CMP + 2 H+ + 1,2-dihexadec-9-enoyl-sn-glycerol 3-phosphate  (cytosol)
   Genes: ECJB195_RS18160

67. Phosphatidylglycerol synthase (n-C16:1), EC 2.7.8.5
   CDP-1,2-dihexadec-9-enoylglycerol + Glycerol 3-phosphate → CMP + H+ + Phosphatidylglycerophosphate (dihexadec-9-enoyl, n-C16:1)  (cytosol)
   Genes: WP_001160187.1 or ECJB195_RS20850 or ECJB195_RS24375

68. phosphatidylglycerol phosphate phosphatase (n-C16:1), EC 3.1.3.27
   H2O + Phosphatidylglycerophosphate (dihexadec-9-enoyl, n-C16:1) → Phosphatidylglycerol (dihexadec-9-enoyl, n-C16:1) + phosphate  (cytosol)
   Genes: (ECJB195_RS01765 or WP_000154055.1) or (ECJB195_RS23900 or WP_001256539.1)

69. Phosphatidylserine syntase (n-C16:1), EC 2.7.8.8
   CDP-1,2-dihexadec-9-enoylglycerol + L-serine → CMP + H+ + phosphatidylserine (dihexadec-9-enoyl, n-C16:1)  (cytosol)
   Genes: ECJB195_RS18750

70. Phosphatidylserine decarboxylase (n-C16:1), EC 4.1.1.65
   H+ + phosphatidylserine (dihexadec-9-enoyl, n-C16:1) → CO2 + phosphatidylethanolamine (dihexadec-9enoyl, n-C16:1)  (cytosol)
   Genes: ECJB195_RS18480

71. Lysophospholipase L1 (2-acylglycerophosphotidate, n-C16:1), EC 3.1.1.5
   1-hexadec-9-enoyl-sn-glycerol 3-phosphate + H2O → Glycerol 3-phosphate + H+ + Hexadecenoate (n-C16:1)  (cytosol)
   Genes: WP_000487658.1 or ECJB195_RS02350

72. glycerol-3-phosphate acyltransferase (C18:0), EC 2.3.1.15
   Glycerol 3-phosphate + Octadecanoyl-ACP (n-C18:0ACP) → 1-octadecanoyl-sn-glycerol 3-phosphate + acyl carrier protein  (cytosol)
   Genes: (ECJB195_RS08840 or WP_001272796.1) or (ECJB195_RS11930 and ECJB195_RS25235)

73. stearoyl-1-acylglycerol-3-phosphate O-acyltransferase, EC 2.3.1.51
   1-octadecanoyl-sn-glycerol 3-phosphate + Stearoyl-CoA (n-C18:0CoA) → CoA + 1,2-dioctadecanoyl-sn-glycerol 3-phosphate  (cytosol)
   Genes: ECJB195_RS11760 or WP_000965712.1

74. CDP-diacylglycerol synthetase (n-C18:0), EC 2.7.7.41
   CTP + H+ + 1,2-dioctadecanoyl-sn-glycerol 3-phosphate → CDP-1,2-dioctadecanoylglycerol + Diphosphate  (cytosol)
   Genes: WP_000922446.1 or ECJB195_RS24380 or ECJB195_RS03370

75. CDP-Diacylglycerol pyrophostatase (n-C18:0), EC 3.6.1.26
   CDP-1,2-dioctadecanoylglycerol + H2O → CMP + 2 H+ + 1,2-dioctadecanoyl-sn-glycerol 3-phosphate  (cytosol)
   Genes: ECJB195_RS18160

76. Phosphatidylglycerol synthase (n-C18:0), EC 2.7.8.5
   CDP-1,2-dioctadecanoylglycerol + Glycerol 3-phosphate → CMP + H+ + Phosphatidylglycerophosphate (dioctadecanoyl, n-C18:0)  (cytosol)
   Genes: WP_001160187.1 or ECJB195_RS20850 or ECJB195_RS24375

77. phosphatidylglycerol phosphate phosphatase (n-C18:0), EC 3.1.3.27
   H2O + Phosphatidylglycerophosphate (dioctadecanoyl, n-C18:0) → Phosphatidylglycerol (dioctadecanoyl, n-C18:0) + phosphate  (cytosol)
   Genes: (ECJB195_RS01765 or WP_000154055.1) or (WP_001256539.1 or ECJB195_RS23900)

78. Phosphatidylserine syntase (n-C18:0), EC 2.7.8.8
   CDP-1,2-dioctadecanoylglycerol + L-serine → CMP + H+ + phosphatidylserine (dioctadecanoyl, n-C18:0)  (cytosol)
   Genes: ECJB195_RS18750

79. Phosphatidylserine decarboxylase (n-C18:0), EC 4.1.1.65
   H+ + phosphatidylserine (dioctadecanoyl, n-C18:0) → CO2 + phosphatidylethanolamine (dioctadecanoyl, n-C18:0)  (cytosol)
   Genes: ECJB195_RS18480

80. 1-octadecanoyl-sn-glycerol 3-phosphate O-acyltransferase (n-C18:0), EC 2.3.1.51
   1-octadecanoyl-sn-glycerol 3-phosphate + Octadecanoyl-ACP (n-C18:0ACP) → acyl carrier protein + 1,2-dioctadecanoyl-sn-glycerol 3-phosphate  (cytosol)
   Genes: WP_000965712.1 or ECJB195_RS11760

81. Lysophospholipase L1 (2-acylglycerophosphotidate, n-C18:0), EC 3.1.1.5
   1-octadecanoyl-sn-glycerol 3-phosphate + H2O → Glycerol 3-phosphate + H+ + octadecanoate (n-C18:0)  (cytosol)
   Genes: WP_000487658.1 or ECJB195_RS02350

82. glycerol-3-phosphate acyltransferase (C18:1), EC 2.3.1.15
   Glycerol 3-phosphate + cis-octadec-11-enoyl-[acyl-carrier protein] (n-C18:1) → 1-octadec-11-enoyl-sn-glycerol 3-phosphate + acyl carrier protein  (cytosol)
   Genes: (WP_001272796.1 or ECJB195_RS08840) or (ECJB195_RS11930 and ECJB195_RS25235)

83. 1-octadec-7-enoyl-sn-glycerol 3-phosphate O-acyltransferase (n-C18:1), EC 2.3.1.51
   1-octadec-11-enoyl-sn-glycerol 3-phosphate + cis-octadec-11-enoyl-[acyl-carrier protein] (n-C18:1) → acyl carrier protein + 1,2-dioctadec-11-enoyl-sn-glycerol 3-phosphate  (cytosol)
   Genes: WP_000965712.1 or ECJB195_RS11760

84. CDP-diacylglycerol synthetase (n-C18:1), EC 2.7.7.41
   CTP + H+ + 1,2-dioctadec-11-enoyl-sn-glycerol 3-phosphate → CDP-1,2-dioctadec-11-enoylglycerol + Diphosphate  (cytosol)
   Genes: ECJB195_RS03370 or WP_000922446.1 or ECJB195_RS24380

85. CDP-Diacylglycerol pyrophostatase (n-C18:1), EC 3.6.1.26
   CDP-1,2-dioctadec-11-enoylglycerol + H2O → CMP + 2 H+ + 1,2-dioctadec-11-enoyl-sn-glycerol 3-phosphate  (cytosol)
   Genes: ECJB195_RS18160

86. Phosphatidylglycerol synthase (n-C18:1), EC 2.7.8.5
   CDP-1,2-dioctadec-11-enoylglycerol + Glycerol 3-phosphate → CMP + H+ + Phosphatidylglycerophosphate (dioctadec-11-enoyl, n-C18:1)  (cytosol)
   Genes: ECJB195_RS20850 or WP_001160187.1 or ECJB195_RS24375

87. phosphatidylglycerol phosphate phosphatase (n-C18:1), EC 3.1.3.27
   H2O + Phosphatidylglycerophosphate (dioctadec-11-enoyl, n-C18:1) → Phosphatidylglycerol (dioctadec-11-enoyl, n-C18:1) + phosphate  (cytosol)
   Genes: (ECJB195_RS01765 or WP_000154055.1) or (WP_001256539.1 or ECJB195_RS23900)

88. Phosphatidylserine syntase (n-C18:1), EC 2.7.8.8
   CDP-1,2-dioctadec-11-enoylglycerol + L-serine → CMP + H+ + phosphatidylserine (dioctadec-11-enoyl, n-C18:1)  (cytosol)
   Genes: ECJB195_RS18750

89. Phosphatidylserine decarboxylase (n-C18:1), EC 4.1.1.65
   H+ + phosphatidylserine (dioctadec-11-enoyl, n-C18:1) → CO2 + phosphatidylethanolamine (dioctadec-11-enoyl, n-C18:1)  (cytosol)
   Genes: ECJB195_RS18480

90. Lysophospholipase L1 (2-acylglycerophosphotidate, n-C18:1), EC 3.1.1.5
   1-octadec-11-enoyl-sn-glycerol 3-phosphate + H2O → Glycerol 3-phosphate + H+ + octadecenoate (n-C18:1)  (cytosol)
   Genes: ECJB195_RS02350 or WP_000487658.1

91. anteisopentadecanoyl-glycerol-3-phosphate O-acyltransferase, EC 2.3.1.15
   fa4coa,Anteiso-C15:0 CoA Anteisopentadecanoyl-CoA + Glycerol 3-phosphate + H+ → 1-anteisopentadecanoyl-sn-glycerol 3-phosphate (12-methyl-tetradecanoyl, anteiso-C15) + CoA  (cytosol)
   Genes: (ECJB195_RS08840 or WP_001272796.1) or (ECJB195_RS25235 and ECJB195_RS11930)

92. anteisopentadecanoyl-1-acylglycerol-3-phosphate O-acyltransferase, EC 2.3.1.51
   1-anteisopentadecanoyl-sn-glycerol 3-phosphate (12-methyl-tetradecanoyl, anteiso-C15) + fa4coa,Anteiso-C15:0 CoA Anteisopentadecanoyl-CoA → CoA + H+ + 1,2-dianteisopentadecanoyl-sn-glycerol 3-phosphate (12-methyl-tetradecanoyl, anteiso-C15)  (cytosol)
   Genes: WP_000965712.1 or ECJB195_RS11760

93. anteisopentadecanoyl-phosphatidate cytidylyltransferase, EC 2.7.7.41
   CTP + H+ + 1,2-dianteisopentadecanoyl-sn-glycerol 3-phosphate (12-methyl-tetradecanoyl, anteiso-C15) → CDP-1,2-dianteisopentadecanoylglycerol (12-methyl-tetradecanoyl, anteiso-C15) + Diphosphate  (cytosol)
   Genes: ECJB195_RS03370 or WP_000922446.1 or ECJB195_RS24380

94. anteisopentadecanoyl-CDPdiacylglycerolsn-glycerol-3-phosphate 3-phosphatidyltransferase, EC 2.7.8.5
   CDP-1,2-dianteisopentadecanoylglycerol (12-methyl-tetradecanoyl, anteiso-C15) + Glycerol 3-phosphate → CMP + H+ + Phosphatidylglycerophosphate (12-methyl-tetradecanoyl, anteiso-C15)  (cytosol)
   Genes: ECJB195_RS24375 or ECJB195_RS20850 or WP_001160187.1

95. anteisopentadecanoyl-Phosphatidylglycerophosphate phosphohydrolase, EC 3.1.3.27
   H2O + Phosphatidylglycerophosphate (12-methyl-tetradecanoyl, anteiso-C15) → Phosphatidylglycerol (12-methyl-tetradecanoyl, anteiso-C15) + phosphate  (cytosol)
   Genes: (WP_000154055.1 or ECJB195_RS01765) or (WP_001256539.1 or ECJB195_RS23900)

96. anteisopentadecanoyl-CDPdiacylglycerol-serine O-phosphatidyltransferase, EC 2.7.8.8
   CDP-1,2-dianteisopentadecanoylglycerol (12-methyl-tetradecanoyl, anteiso-C15) + L-serine → CMP + H+ + Phosphatidylserine (12-methyl-tetradecanoyl, anteiso-C15)  (cytosol)
   Genes: ECJB195_RS18750

97. anteisopentadecanoyl-phosphatidylserine decarboxylase, EC 4.1.1.65
   H+ + Phosphatidylserine (12-methyl-tetradecanoyl, anteiso-C15) → CO2 + Phosphatidylethanolamine (12-methyl-tetradecanoyl, anteiso-C15)  (cytosol)
   Genes: ECJB195_RS18480

98. anteisoheptadecanoyl-glycerol-3-phosphate O-acyltransferase, EC 2.3.1.15
   fa12coa,Anteiso-C17:0 CoA Anteisoheptadecanoyl-CoA + Glycerol 3-phosphate → 1-anteisoheptadecanoyl-sn-glycerol 3-phosphate (14-methyl-hexadecanoyl, anteiso-C17) + CoA  (cytosol)
   Genes: (WP_001272796.1 or ECJB195_RS08840) or (ECJB195_RS25235 and ECJB195_RS11930)

99. anteisoheptadecanoyl-1-acylglycerol-3-phosphate O-acyltransferase, EC 2.3.1.51
   1-anteisoheptadecanoyl-sn-glycerol 3-phosphate (14-methyl-hexadecanoyl, anteiso-C17) + fa12coa,Anteiso-C17:0 CoA Anteisoheptadecanoyl-CoA → CoA + 1,2-dianteisoheptadecanoyl-sn-glycerol 3-phosphate (14-methyl-hexadecanoyl, anteiso-C17)  (cytosol)
   Genes: WP_000965712.1 or ECJB195_RS11760

100. anteisoheptadecanoyl-phosphatidate cytidylyltransferase, EC 2.7.7.41
   CTP + H+ + 1,2-dianteisoheptadecanoyl-sn-glycerol 3-phosphate (14-methyl-hexadecanoyl, anteiso-C17) → CDP-1,2-dianteisoheptadecanoylglycerol (14-methyl-hexadecanoyl, anteiso-C17) + Diphosphate  (cytosol)
   Genes: ECJB195_RS03370 or WP_000922446.1 or ECJB195_RS24380

101. anteisoheptadecanoyl-CDPdiacylglycerolsn-glycerol-3-phosphate 3-phosphatidyltransferase, EC 2.7.8.5
   CDP-1,2-dianteisoheptadecanoylglycerol (14-methyl-hexadecanoyl, anteiso-C17) + Glycerol 3-phosphate → CMP + H+ + Phosphatidylglycerophosphate (14-methyl-hexadecanoyl, anteiso-C17)  (cytosol)
   Genes: ECJB195_RS24375 or ECJB195_RS20850 or WP_001160187.1

102. anteisoheptadecanoyl-Phosphatidylglycerophosphate phosphohydrolase, EC 3.1.3.27
   H2O + Phosphatidylglycerophosphate (14-methyl-hexadecanoyl, anteiso-C17) → Phosphatidylglycerol (14-methyl-hexadecanoyl, anteiso-C17) + phosphate  (cytosol)
   Genes: (WP_000154055.1 or ECJB195_RS01765) or (ECJB195_RS23900 or WP_001256539.1)

103. anteisoheptadecanoyl-CDPdiacylglycerol-serine O-phosphatidyltransferase, EC 2.7.8.8
   CDP-1,2-dianteisoheptadecanoylglycerol (14-methyl-hexadecanoyl, anteiso-C17) + L-serine → CMP + H+ + Phosphatidylserine (14-methyl-hexadecanoyl, anteiso-C17)  (cytosol)
   Genes: ECJB195_RS18750

104. anteisoheptadecanoyl-phosphatidylserine decarboxylase, EC 4.1.1.65
   H+ + Phosphatidylserine (14-methyl-hexadecanoyl, anteiso-C17) → CO2 + Phosphatidylethanolamine (14-methyl-hexadecanoyl, anteiso-C17)  (cytosol)
   Genes: ECJB195_RS18480

105. isotetradecanoyl-glycerol-3-phosphate O-acyltransferase, EC 2.3.1.15
   Glycerol 3-phosphate + H+ + fa1coa,Iso-C14:0 CoA Isotetradecanoyl-CoA → 1-isotetradecanoyl-sn-glycerol 3-phosphate (12-methyl-tridecanoyl, iso-C14) + CoA  (cytosol)
   Genes: (WP_001272796.1 or ECJB195_RS08840) or (ECJB195_RS25235 and ECJB195_RS11930)

106. isotetradecanoyl-1-acylglycerol-3-phosphate O-acyltransferase, EC 2.3.1.51
   1-isotetradecanoyl-sn-glycerol 3-phosphate (12-methyl-tridecanoyl, iso-C14) + fa1coa,Iso-C14:0 CoA Isotetradecanoyl-CoA → CoA + H+ + 1,2-diisotetradecanoyl-sn-glycerol 3-phosphate (12-methyl-tridecanoyl, iso-C14)  (cytosol)
   Genes: WP_000965712.1 or ECJB195_RS11760